One subsystem of Generic genome-scale metabolic model of Homo sapiens (QuantitativeBiology/ai-hackathon-humangem), a genome-scale metabolic model of Homo sapiens: 4018 reactions and 538 genes (part 21 of 22).

- Ca2+ [extracellular] + 4 Na+ [cytosol] + NH4+ [extracellular] ⇌ Ca2+ [cytosol] + 4 Na+ [extracellular] + NH4+ [cytosol]. Na+/Ca2+-NH4+ Antiport, encoded by SLC24A1 or SLC24A2. PMID 10484410, 10662833, 11294880, 12379639, 14770312, 9478004.
- Ca2+ [cytosol] + 3 Na+ [extracellular] → Ca2+ [extracellular] + 3 Na+ [cytosol]. transport of Ca2+ and Na+ (cytosol to extracellular), encoded by SLC8A3 or SLC8A2 or SLC8A1.
- Ca2+ [cytosol] + H+ [extracellular] + homocarnosine [cytosol] ⇌ Ca2+ [extracellular] + H+ [cytosol] + homocarnosine [extracellular]. Transport of Homocarnosine, no gene assigned. PMID 24514908.
- Ca2+ [extracellular] ⇌ Ca2+ [cytosol]. Calcium (Ca+2) Transport via Ion Channels (Extracellular to Cytosol), encoded by CACNA1G or CACNA1S or CACNA1I or CACNA1F or TRPV5 or CACNA1A or CACNA1B or CACNA1C or CACNA1D or ORAI2 or TRPV6 or ORAI3 or CACNA1H or CACNA1E or ORAI1. PMID 21749716, 21746798, 16921383, 17442569, 11097838, 19261737, 29258289.
- Ca2+ [cytosol] + K+ [cytosol] + 4 Na+ [extracellular] → Ca2+ [extracellular] + K+ [extracellular] + 4 Na+ [cytosol]. transport of Ca2+ and K+ (cytosol to extracellular), encoded by SLC24A1 or SLC24A4 or SLC24A2 or SLC24A3 or SLC24A5.
- Ca2+ [cytosol] + 4 Na+ [extracellular] + NH3 [cytosol] → Ca2+ [extracellular] + 4 Na+ [cytosol] + NH3 [extracellular]. transport of Ca2+ and Na+ (cytosol to extracellular), encoded by SLC24A1 or SLC24A2.
- Ca2+ [cytosol] + 4 Li+ [extracellular] → Ca2+ [extracellular] + 4 Li+ [cytosol]. transport of Li+ (cytosol to extracellular), encoded by SLC8B1.
- ATP [cytosol] + 2 Ca2+ [cytosol] + H2O [cytosol] → ADP [cytosol] + 2 Ca2+ [endoplasmic reticulum] + H+ [cytosol] + Pi [cytosol]. transport of Ca2+ (cytosol to endoplasmic reticulum), SERCA (EC 7.2.2.10), encoded by ATP2A1 or ATP2A2 or ATP2A3. PMID 15189143, 7876199.
- Ca2+ [endoplasmic reticulum] → Ca2+ [cytosol]. transport of Ca2+ (endoplasmic reticulum to cytosol), encoded by ITPR1 or ITPR2 or ITPR3 or RYR1 or RYR2 or RYR3 or TMCO1. PMID 25555684, 27212239.
- ATP [cytosol] + 2 Ca2+ [cytosol] + H2O [cytosol] → ADP [cytosol] + 2 Ca2+ [Golgi apparatus] + H+ [cytosol] + Pi [cytosol]. transport of Ca2+ (cytosol to Golgi apparatus), SERCA (EC 7.2.2.10), encoded by ATP2A1 or ATP2A2 or ATP2A3. PMID 15590060, 20439740.
- Ca2+ [Golgi apparatus] → Ca2+ [cytosol]. transport of Ca2+ (Golgi apparatus to cytosol), encoded by ITPR1 or ITPR2 or ITPR3 or RYR1 or RYR2 or RYR3. PMID 9736609, 20439740.
- ATP [cytosol] + Ca2+ [cytosol] + H2O [cytosol] → ADP [cytosol] + Ca2+ [Golgi apparatus] + H+ [cytosol] + Pi [cytosol]. transport of Ca2+ (cytosol to Golgi apparatus), SPCA (EC 7.2.2.10), encoded by ATP2C1 or ATP2C2. PMID 15590060, 15831496, 20439740.
- cholesterol [endoplasmic reticulum] ⇌ cholesterol [mitochondria]. Cholesterol Intracellular Transport, no gene assigned. PMID 12370263, 12770731.
- cholesterol [cytosol] ⇌ cholesterol [mitochondria]. transport of cholesterol (cytosol to mitochondria), no gene assigned.
- cholesterol [lysosome] ⇌ cholesterol [mitochondria]. transport of cholesterol (lysosome to mitochondria), encoded by STARD3.
- glycerol [cytosol] ⇌ glycerol [extracellular]. transport of glycerol (cytosol to extracellular), encoded by AQP7 or AQP3. PMID 9124577.
- glycerol [extracellular] + H2O [extracellular] ⇌ glycerol [cytosol] + H2O [cytosol]. Water And Glycerol Transport by Aqp, encoded by AQP9 or AQP10 or AQP7 or AQP3.
- glycerol [cytosol] ⇌ glycerol [mitochondria]. transport of glycerol (cytosol to mitochondria), no gene assigned. PMID 9124577.
- ATP [cytosol] + H2O [cytosol] + PE-LD pool [cytosol] → ADP [cytosol] + H+ [cytosol] + PE-LD pool [extracellular] + Pi [cytosol]. transport of PE-LD pool (cytosol to extracellular), no gene assigned. PMID 12663868, 16622704, 17404808.
- ATP [cytosol] + H2O [cytosol] + PE-LD pool [extracellular] → ADP [cytosol] + H+ [cytosol] + PE-LD pool [cytosol] + Pi [cytosol]. Phosphatidylethanolamine Flippase (EC 7.6.2.1), encoded by ABCB4 or ATP8A1 or ATP10A. PMID 10198212, 10856717, 11353404.
- ATP [cytosol] + H2O [cytosol] + PE-LD pool [cytosol] → ADP [cytosol] + H+ [cytosol] + PE-LD pool [mitochondria] + Pi [cytosol]. Phosphatidylethanolamine Flippase (EC 7.6.2.1), encoded by ATP8A1 or ATP10A. PMID 10198212, 10856717, 11353404.
- PE-LD pool [cytosol] ⇌ PE-LD pool [mitochondria]. transport of PE-LD pool (cytosol to mitochondria), no gene assigned.
- PE-LD pool [extracellular] ⇌ PE-LD pool [cytosol]. Phosphatidylethanolamine Transport (EC 2.3.1.12), no gene assigned. PMID 11591435, 12814641, 15599942, 1679347, 7487879, 8188243.
- PE-LD pool [cytosol] ⇌ PE-LD pool [Golgi apparatus]. transport of PE-LD pool (cytosol to Golgi apparatus), no gene assigned.
- Fe2+ [cytosol] + H+ [inner mitochondria] → Fe2+ [mitochondria] + H+ [mitochondria]. Transport of Iron (Fe2+), Mitochondrial, no gene assigned. PMID 10383398, 12755454.
- leukotriene E4 [cytosol] ⇌ leukotriene E4 [extracellular]. transport of leukotriene E4 (cytosol to extracellular), encoded by SLC22A10. PMID 12883891, 12856180, 11023036, 1554704, 18021224, 4553030, 793184, 8725559, 8781017, 12739169.
- leukotriene E4 [cytosol] ⇌ leukotriene E4 [nucleus]. transport of leukotriene E4 (cytosol to nucleus), no gene assigned.
- leukotriene A4 [cytosol] ⇌ leukotriene A4 [nucleus]. transport of leukotriene A4 (cytosol to nucleus), no gene assigned.
- leukotriene B4 [cytosol] ⇌ leukotriene B4 [peroxisome]. transport of leukotriene B4 (cytosol to peroxisome), no gene assigned.
- leukotriene E4 [cytosol] → leukotriene E4 [peroxisome]. transport of leukotriene E4 (cytosol to peroxisome), no gene assigned.
- thromboxane B2 [cytosol] ⇌ thromboxane B2 [endoplasmic reticulum]. Transport of Thromboxane B2, no gene assigned.
- cholesterol [cytosol] ⇌ cholesterol [endoplasmic reticulum]. transport of cholesterol (cytosol to endoplasmic reticulum), no gene assigned.
- ATP [endoplasmic reticulum] + cholesterol [endoplasmic reticulum] + H2O [endoplasmic reticulum] → ADP [endoplasmic reticulum] + cholesterol [cytosol] + H+ [endoplasmic reticulum] + Pi [endoplasmic reticulum]. transport of cholesterol (cytosol to endoplasmic reticulum), no gene assigned. PMID 15209530.
- ATP [cytosol] + cholesterol [cytosol] + H2O [cytosol] → ADP [cytosol] + cholesterol [extracellular] + H+ [cytosol] + Pi [cytosol]. transport of cholesterol (cytosol to extracellular), encoded by (ABCG5 and ABCG8) or ABCA1 or ABCG1. PMID 12663868, 16622704, 17404808.
- cholesterol [cytosol] ⇌ cholesterol [Golgi apparatus]. transport of cholesterol (cytosol to Golgi apparatus), encoded by HDLBP or NPC1.
- ATP [cytosol] + cholesterol [Golgi apparatus] + H2O [cytosol] → ADP [cytosol] + cholesterol [cytosol] + H+ [cytosol] + Pi [cytosol]. transport of cholesterol (cytosol to Golgi apparatus), encoded by ABCA1.
- cholesterol [cytosol] ⇌ cholesterol [lysosome]. transport of cholesterol (cytosol to lysosome), encoded by HDLBP or NPC1.
- cholesterol [lysosome] ⇌ cholesterol [endoplasmic reticulum]. transport of cholesterol (lysosome to endoplasmic reticulum), no gene assigned.
- ATP [endoplasmic reticulum] + cholesterol [endoplasmic reticulum] + H2O [endoplasmic reticulum] → ADP [endoplasmic reticulum] + cholesterol [extracellular] + H+ [endoplasmic reticulum] + Pi [endoplasmic reticulum]. ATP-Binding Cassette (ABC) Tcdb:3.A.1.204.5, encoded by ABCG5 and ABCG8. PMID 15209530.
- cholesterol + PAPS → cholesterol-sulfate + H+ + PAP in the cytosol. 3'-phosphoadenylyl-sulfate:cholesterol sulfotransferase (EC 2.8.2.2), encoded by SULT2B1 or SULT1A3.
- cholesterol-sulfate [cytosol] ⇌ cholesterol-sulfate [endoplasmic reticulum]. transport of cholesterol-sulfate (cytosol to endoplasmic reticulum), no gene assigned.
- cholesterol-sulfate [cytosol] → cholesterol-sulfate [extracellular]. Transport of Cholesterol Sulfate, Extracellular Space, within Lipoproteins, no gene assigned. PMID 10998465.
- pristanoyl-CoA [peroxisome] ⇌ pristanoyl-CoA [cytosol]. Transport of pristanoyl-CoA, Peroxisomal, no gene assigned.
- ATP [cytosol] + H2O [cytosol] + pristanoyl-CoA [cytosol] → ADP [cytosol] + H+ [cytosol] + Pi [cytosol] + pristanoyl-CoA [peroxisome]. Transport of Pristanoylcoa from Cytosol to Peroxisomes, encoded by ABCD3. PMID 11356164.
- PS-LD pool [cytosol] ⇌ PS-LD pool [Golgi apparatus]. Phosphatidylserine Scramblase, no gene assigned. PMID 10856717.
- ATP [cytosol] + H2O [cytosol] + PS-LD pool [extracellular] → ADP [cytosol] + H+ [cytosol] + Pi [cytosol] + PS-LD pool [cytosol]. Phosphatidylserine Flippase, encoded by ATP8A1 or ATP10A. PMID 10198212, 10856717, 11353404.
- ATP [cytosol] + H2O [cytosol] + PS-LD pool [cytosol] → ADP [cytosol] + H+ [cytosol] + Pi [cytosol] + PS-LD pool [mitochondria]. Phosphatidylserine Flippase, encoded by ATP8A1 or ATP10A. PMID 10198212, 10856717, 11353404.
- PS-LD pool [extracellular] ⇌ PS-LD pool [cytosol]. Transport of Phosphatidylserine (EC 2.7.8.8), no gene assigned.
- ATP [cytosol] + H2O [cytosol] + PS-LD pool [cytosol] → ADP [cytosol] + H+ [cytosol] + Pi [cytosol] + PS-LD pool [extracellular]. Phosphatidylserine Transport by ABCa1, encoded by ABCA1.
- 7alpha-hydroxycholest-4-en-3-one [cytosol] ⇌ 7alpha-hydroxycholest-4-en-3-one [endoplasmic reticulum]. transport of 7alpha-hydroxycholest-4-en-3-one (cytosol to endoplasmic reticulum), no gene assigned. PMID 12543708.
- 7alpha-hydroxycholest-4-en-3-one [endoplasmic reticulum] + ATP [endoplasmic reticulum] + H2O [endoplasmic reticulum] → 7alpha-hydroxycholest-4-en-3-one [cytosol] + ADP [endoplasmic reticulum] + H+ [endoplasmic reticulum] + Pi [endoplasmic reticulum]. Active Transport, no gene assigned. PMID 12543708.
- 7alpha-hydroxycholest-4-en-3-one [cytosol] + ATP [cytosol] + H2O [cytosol] → 7alpha-hydroxycholest-4-en-3-one [extracellular] + ADP [cytosol] + H+ [cytosol] + Pi [cytosol]. Transport of 7Alpha-Hydroxycholest-4-En-3-One, Active Transport, encoded by ABCB11 or ABCC3 or ABCC11. PMID 19498215.
- 7alpha-hydroxycholest-4-en-3-one [cytosol] + Na+ [cytosol] ⇌ 7alpha-hydroxycholest-4-en-3-one [extracellular] + Na+ [extracellular]. Transport of 7Alpha-Hydroxycholest-4-En-3-One, Sodium Symport, encoded by SLC10A1. PMID 19498215.
- H+ [extracellular] + ribose [extracellular] → H+ [cytosol] + ribose [cytosol]. Ribose Transport in via Proton Symporter, no gene assigned. PMID 15234337.
- ribose [cytosol] ⇌ ribose [extracellular]. transport of ribose (cytosol to extracellular), no gene assigned. PMID 15234337.
- H+ [inner mitochondria] + thiamin [cytosol] → H+ [mitochondria] + thiamin [mitochondria]. Thiamine Transport in via Proton Symport, Mitochondrial (EC 2.3.1.21), no gene assigned. PMID 12014993.
- vitamin D3 [mitochondria] ⇌ vitamin D3 [cytosol]. Vitamin D3 Transport from Mitochondria, no gene assigned.
- H+ [inner mitochondria] + vitamin D3 [cytosol] → H+ [mitochondria] + vitamin D3 [mitochondria]. transport of vitamin D3 (cytosol to mitochondria), no gene assigned.
- vitamin D3 [cytosol] → vitamin D3 [extracellular]. transport of vitamin D3 (cytosol to extracellular), no gene assigned.
- calcitriol [cytosol] ⇌ calcitriol [mitochondria]. transport of calcitriol (cytosol to mitochondria), no gene assigned.
- calcitriol + H+ + NADPH + O2 → calcitetrol + H2O + NADP+ in the mitochondria. calcitriol,adrenodoxin:oxygen oxidoreductase (24-hydroxylating) (EC 1.14.15.16), encoded by CYP24A1.
- fructose [cytosol] ⇌ fructose [extracellular]. transport of fructose (cytosol to extracellular), encoded by SLC2A9 or SLC2A11 or SLC2A8 or SLC2A5 or SLC2A2 or SLC2A7. PMID 12750891.
- fructose [extracellular] + Na+ [extracellular] → fructose [cytosol] + Na+ [cytosol]. transport of fructose (cytosol to extracellular), encoded by SLC5A9.
- 5-aminolevulinate [cytosol] ⇌ 5-aminolevulinate [mitochondria]. transport of 5-aminolevulinate (cytosol to mitochondria), no gene assigned.
- inositol [cytosol] → inositol [endoplasmic reticulum]. transport of inositol (cytosol to endoplasmic reticulum), no gene assigned. PMID 10785372, 1313850, 1992775, 3085711, 7822436, 8240303.
- inositol [cytosol] ⇌ inositol [extracellular]. transport of inositol (cytosol to extracellular), encoded by SLC2A13. PMID 10785372, 1313850, 1992775, 3085711, 7822436, 8240303.
- inositol [extracellular] + Na+ [extracellular] → inositol [cytosol] + Na+ [cytosol]. transport of inositol (cytosol to extracellular), encoded by SLC5A3.
- inositol [extracellular] + 2 Na+ [extracellular] → inositol [cytosol] + 2 Na+ [cytosol]. transport of inositol (cytosol to extracellular), encoded by SLC5A11 or SLC5A3.
- H+ [extracellular] + inositol [extracellular] → H+ [cytosol] + inositol [cytosol]. transport of inositol (cytosol to extracellular), encoded by SLC2A13.
- Na+ [extracellular] + thymidine [extracellular] → Na+ [cytosol] + thymidine [cytosol]. transport of thymidine (cytosol to extracellular), encoded by SLC28A1. PMID 12856181, 10772724.
- thymidine [cytosol] ⇌ thymidine [mitochondria]. transport of thymidine (cytosol to mitochondria), encoded by SLC29A1. PMID 12838422, 12006583, 14747464, 16595656, 17187757, 17279066, 7479738.
- thymidine [cytosol] ⇌ thymidine [extracellular]. transport of thymidine (cytosol to extracellular), encoded by SLC29A1 or SLC29A2. PMID 12838422, 12006583, 14747464, 16595656, 17187757, 17279066, 7479738.
- 2 Na+ [extracellular] + thymidine [extracellular] → 2 Na+ [cytosol] + thymidine [cytosol]. transport of thymidine (cytosol to extracellular), encoded by SLC28A3. PMID 12856181.
- thymidine [cytosol] ⇌ thymidine [lysosome]. transport of thymidine (cytosol to lysosome), encoded by SLC29A3.
- H+ [extracellular] + thymidine [extracellular] ⇌ H+ [cytosol] + thymidine [cytosol]. Thymidine Transport in via Proton Symport Reversible, encoded by SLC28A3.
- nicotinate [cytosol] ⇌ nicotinate [extracellular]. transport of nicotinate (cytosol to extracellular), no gene assigned. PMID 17928533.
- H+ [extracellular] + nicotinate [extracellular] → H+ [cytosol] + nicotinate [cytosol]. Transport of Nicotinate, encoded by SLC22A13. PMID 18411268, 15728713.
- Na+ [extracellular] + nicotinate [extracellular] ⇌ Na+ [cytosol] + nicotinate [cytosol]. Nicotinate Transport by Smct1, encoded by SLC5A8.
- creatine [cytosol] ⇌ creatine [extracellular]. transport of creatine (cytosol to extracellular), encoded by SLC6A8 or SLC16A9. PMID 11165387, 12110547, 12145274, 15918910, 3896131, 9386672.
- creatine [extracellular] + 2 Na+ [extracellular] → creatine [cytosol] + 2 Na+ [cytosol]. transport of creatine (cytosol to extracellular), encoded by SLC6A8.
- creatine [cytosol] → creatine [mitochondria]. transport of creatine (cytosol to mitochondria), no gene assigned.
- deoxyguanosine [cytosol] → deoxyguanosine [mitochondria]. transport of deoxyguanosine (cytosol to mitochondria), encoded by SLC29A1 or SLC29A2. PMID 12006583, 16595656, 17187757, 3566277.
- histamine [cytosol] ⇌ histamine [extracellular]. transport of histamine (cytosol to extracellular), encoded by SLC22A2 or SLC22A3 or SLC22A1. PMID 12883891.
- histamine + SAM → H+ + N-methylhistamine + SAH in the extracellular. S-Adenosyl-L-Methionine:Histamine N-Tele-Methyltransferase, Extracellular, encoded by HNMT. PMID 12358773.
- cytidine [cytosol] ⇌ cytidine [extracellular]. transport of cytidine (cytosol to extracellular), encoded by SLC29A1 or SLC29A2. PMID 12838422, 12006583, 14747464, 16595656, 17187757, 17279066, 7479738.
- cytidine [extracellular] + Na+ [extracellular] → cytidine [cytosol] + Na+ [cytosol]. transport of cytidine (cytosol to extracellular), encoded by SLC28A1. PMID 12856181, 10772724.
- cytidine [cytosol] ⇌ cytidine [lysosome]. transport of cytidine (cytosol to lysosome), encoded by SLC29A3.
- cytidine [cytosol] ⇌ cytidine [mitochondria]. transport of cytidine (cytosol to mitochondria), encoded by SLC29A1.
- cytidine [cytosol] ⇌ cytidine [nucleus]. transport of cytidine (cytosol to nucleus), no gene assigned.
- cytidine [extracellular] + H+ [extracellular] ⇌ cytidine [cytosol] + H+ [cytosol]. Cytidine Transport in via Proton Symport, Reversible, encoded by SLC28A3.
- cytidine [extracellular] + 2 Na+ [extracellular] → cytidine [cytosol] + 2 Na+ [cytosol]. transport of cytidine (cytosol to extracellular), encoded by SLC28A3. PMID 12856181.
- deoxyuridine [cytosol] ⇌ deoxyuridine [extracellular]. transport of deoxyuridine (cytosol to extracellular), encoded by SLC29A1 or SLC29A2. PMID 12838422, 12006583, 14747464, 16595656, 17187757, 17279066, 7479738.
- deoxyuridine [extracellular] + Na+ [extracellular] → deoxyuridine [cytosol] + Na+ [cytosol]. transport of deoxyuridine (cytosol to extracellular), encoded by SLC28A2 or SLC28A1 or SLC28A3. PMID 12856181, 10772724.
- deoxyuridine [cytosol] ⇌ deoxyuridine [nucleus]. transport of deoxyuridine (cytosol to nucleus), no gene assigned.
- deoxyuridine [extracellular] + 2 Na+ [extracellular] → deoxyuridine [cytosol] + 2 Na+ [cytosol]. transport of deoxyuridine (cytosol to extracellular), encoded by SLC28A3. PMID 12856181.
- spermine [cytosol] ⇌ spermine [extracellular]. transport of spermine (cytosol to extracellular), encoded by SLC22A1. PMID 1526979.
- H+ [cytosol] + spermine [extracellular] ⇌ H+ [extracellular] + spermine [cytosol]. Spermine Transport via Proton Antiport, no gene assigned. PMID 21749716.
- spermine [cytosol] ⇌ spermine [peroxisome]. transport of spermine (cytosol to peroxisome), encoded by PXMP2. PMID 19352492. PXMP2 forms a non-selective pore in the peroxisomal membrane; Pxmp2-/- mice keep part of this permeability (PMID:19352492)
- ascorbate [extracellular] + Na+ [extracellular] → ascorbate [cytosol] + Na+ [cytosol]. transport of ascorbate (cytosol to extracellular), encoded by SLC23A2 or SLC23A1. PMID 14977409.
- ascorbate [cytosol] ⇌ ascorbate [extracellular]. transport of ascorbate (cytosol to extracellular), no gene assigned.
- ascorbate [extracellular] + 2 Na+ [extracellular] → ascorbate [cytosol] + 2 Na+ [cytosol]. transport of ascorbate (cytosol to extracellular), encoded by SLC23A2 or SLC23A1. PMID 12845532.
- ascorbate [extracellular] + ATP [cytosol] + H2O [cytosol] + 2 Na+ [extracellular] → ADP [cytosol] + ascorbate [cytosol] + H+ [cytosol] + 2 Na+ [cytosol] + Pi [cytosol]. Transport of L-Ascorbate by Svct1 Or Svct2 Transporter, encoded by SLC23A2 or SLC23A1. PMID 18094143, 11396616, 17222174. https://doi.org/10.1258/000456306775141713 chapter 19, page 395-398
- uridine [cytosol] ⇌ uridine [extracellular]. transport of uridine (cytosol to extracellular), encoded by SLC29A1 or SLC29A2. PMID 12838422, 12006583, 14747464, 16595656, 17187757, 17279066, 7479738.
- Na+ [extracellular] + uridine [extracellular] → Na+ [cytosol] + uridine [cytosol]. transport of uridine (cytosol to extracellular), encoded by SLC28A2 or SLC28A1. PMID 12856181, 10772724.
- uridine [cytosol] ⇌ uridine [lysosome]. transport of uridine (cytosol to lysosome), encoded by SLC29A3.
- uridine [cytosol] ⇌ uridine [mitochondria]. transport of uridine (cytosol to mitochondria), encoded by SLC29A1.
- uridine [cytosol] ⇌ uridine [nucleus]. transport of uridine (cytosol to nucleus), no gene assigned.
- H+ [extracellular] + uridine [extracellular] ⇌ H+ [cytosol] + uridine [cytosol]. Uridine Transport in via Proton Symport Reversible, encoded by SLC28A3.
- 2 Na+ [extracellular] + uridine [extracellular] → 2 Na+ [cytosol] + uridine [cytosol]. transport of uridine (cytosol to extracellular), encoded by SLC28A3. PMID 12856181.
- deoxyadenosine [extracellular] + Na+ [extracellular] → deoxyadenosine [cytosol] + Na+ [cytosol]. transport of deoxyadenosine (cytosol to extracellular), encoded by SLC28A1. PMID 12856181, 10772724.
- deoxyadenosine [cytosol] ⇌ deoxyadenosine [extracellular]. transport of deoxyadenosine (cytosol to extracellular), encoded by SLC29A1 or SLC29A2. PMID 12838422, 12006583, 14747464, 16595656, 17187757, 17279066, 7479738.
- deoxyadenosine [extracellular] + 2 Na+ [extracellular] → deoxyadenosine [cytosol] + 2 Na+ [cytosol]. transport of deoxyadenosine (cytosol to extracellular), encoded by SLC28A3. PMID 12856181.
- deoxycytidine [extracellular] + Na+ [extracellular] → deoxycytidine [cytosol] + Na+ [cytosol]. transport of deoxycytidine (cytosol to extracellular), encoded by SLC28A1. PMID 12856181, 10772724.
- deoxycytidine [cytosol] ⇌ deoxycytidine [extracellular]. transport of deoxycytidine (cytosol to extracellular), encoded by SLC29A1 or SLC29A2. PMID 12838422, 12006583, 14747464, 16595656, 17187757, 17279066, 7479738.
- deoxycytidine [extracellular] + 2 Na+ [extracellular] → deoxycytidine [cytosol] + 2 Na+ [cytosol]. transport of deoxycytidine (cytosol to extracellular), encoded by SLC28A3. PMID 12856181.
- deoxycytidine [cytosol] ⇌ deoxycytidine [mitochondria]. transport of deoxycytidine (cytosol to mitochondria), encoded by SLC29A1 or SLC29A2. PMID 12838422, 12006583, 14747464, 16595656, 17187757, 17279066, 7479738.
- deoxycytidine [cytosol] ⇌ deoxycytidine [nucleus]. transport of deoxycytidine (cytosol to nucleus), no gene assigned.
- deoxyguanosine [extracellular] + Na+ [extracellular] → deoxyguanosine [cytosol] + Na+ [cytosol]. transport of deoxyguanosine (cytosol to extracellular), encoded by SLC28A2. PMID 12856181, 10772724.
- deoxyguanosine [cytosol] ⇌ deoxyguanosine [extracellular]. transport of deoxyguanosine (cytosol to extracellular), encoded by SLC29A1 or SLC29A2. PMID 12838422, 12006583, 14747464, 16595656, 17187757, 17279066, 7479738.
- deoxyguanosine [extracellular] + 2 Na+ [extracellular] → deoxyguanosine [cytosol] + 2 Na+ [cytosol]. transport of deoxyguanosine (cytosol to extracellular), encoded by SLC28A3. PMID 12856181.
- Fe2+ [cytosol] → Fe2+ [mitochondria]. transport of Fe2+ (cytosol to mitochondria), encoded by SLC25A37 or SLC25A28.
- N-acetylneuraminate [cytosol] ⇌ N-acetylneuraminate [nucleus]. transport of N-acetylneuraminate (cytosol to nucleus), no gene assigned.
- Fe2+ [extracellular] + H+ [extracellular] → Fe2+ [cytosol] + H+ [cytosol]. transport of Fe2+ (cytosol to extracellular), encoded by SLC11A1 or SLC11A2 or SLC40A1. PMID 14530970.
- Fe2+ [cytosol] → Fe2+ [extracellular]. transport of Fe2+ (cytosol to extracellular), encoded by SLC40A1.
- H+ [extracellular] + zinc [extracellular] → H+ [cytosol] + zinc [cytosol]. transport of zinc (cytosol to extracellular), encoded by SLC39A14 or SLC11A2 or SLC39A8 or SLC39A5 or SLC39A6 or SLC39A3 or SLC39A1 or SLC39A4 or SLC39A2 or SLC39A10. PMID 14530970.
- zinc [cytosol] → zinc [extracellular]. transport of zinc (cytosol to extracellular), encoded by SLC30A1. PMID 12748859.
- zinc [cytosol] → zinc [Golgi apparatus]. transport of zinc (cytosol to Golgi apparatus), encoded by SLC30A6 or SLC30A7.
- zinc [cytosol] ⇌ zinc [endoplasmic reticulum]. transport of zinc (cytosol to endoplasmic reticulum), encoded by SLC39A7.
- H+ [extracellular] + thiamin [extracellular] → H+ [cytosol] + thiamin [cytosol]. transport of thiamin (cytosol to extracellular), encoded by SLC19A2 or SLC19A3. PMID 14770311.
- ATP [cytosol] + H2O [cytosol] + thiamin [cytosol] → ADP [cytosol] + H+ [cytosol] + Pi [cytosol] + thiamin [extracellular]. Transport of Thiamine, no gene assigned. PMID 10964259, 8254515. https://doi.org/10.1258/000456306775141713 chapter 11, page 275
- thiamin [extracellular] ⇌ thiamin [cytosol]. Thiamine Transprot (Passive - Red Blood Cell), no gene assigned. PMID 21749716.
- H+ [cytosol] + thiamin [extracellular] ⇌ H+ [extracellular] + thiamin [cytosol]. Thiamine Transport in via Proton Antiport, encoded by SLC19A2 or SLC19A3.
- noradrenaline [cytosol] ⇌ noradrenaline [extracellular]. transport of noradrenaline (cytosol to extracellular), encoded by SLC22A2 or SLC22A3 or SLC29A4 or SLC22A1. PMID 12883891.
- 2 Na+ [extracellular] + noradrenaline [extracellular] → 2 Na+ [cytosol] + noradrenaline [cytosol]. transport of noradrenaline (cytosol to extracellular), encoded by SLC6A2 or SLC6A3.
- 2 ATP [cytosol] + 2 H2O [cytosol] + 3 noradrenaline [cytosol] → 2 ADP [cytosol] + 2 H+ [cytosol] + 3 noradrenaline [extracellular] + 2 Pi [cytosol]. transport of noradrenaline (cytosol to extracellular), encoded by SLC18A1 or SLC18A2.
- Na+ [extracellular] + noradrenaline [extracellular] → Na+ [cytosol] + noradrenaline [cytosol]. transport of noradrenaline (cytosol to extracellular), encoded by SLC6A2 or SLC6A3.
- serotonin [cytosol] ⇌ serotonin [extracellular]. transport of serotonin (cytosol to extracellular), encoded by SLC22A2 or SLC22A3 or SLC29A4 or SLC22A1. PMID 12883891.
- 2 K+ [cytosol] + 2 Na+ [extracellular] + serotonin [extracellular] → 2 K+ [extracellular] + 2 Na+ [cytosol] + serotonin [cytosol]. transport of serotonin (cytosol to extracellular), encoded by SLC6A4.
- H+ [extracellular] + serotonin [extracellular] ⇌ H+ [cytosol] + serotonin [cytosol]. Serotonin Transport by Ent4, encoded by SLC29A4.
- Na+ [extracellular] + serotonin [extracellular] → Na+ [cytosol] + serotonin [cytosol]. transport of serotonin (cytosol to extracellular), no gene assigned.
- LTD4 [cytosol] ⇌ LTD4 [extracellular]. transport of LTD4 (cytosol to extracellular), no gene assigned. PMID 12883891, 12856180, 11023036, 1554704, 18021224, 4553030, 793184, 8725559, 8781017, 12739169.
- thromboxane B2 [cytosol] ⇌ thromboxane B2 [extracellular]. transport of thromboxane B2 (cytosol to extracellular), encoded by SLC22A10. PMID 12883891, 12856180, 11023036, 1554704, 18021224, 4553030, 793184, 8725559, 8781017, 12739169.
- leukotriene A4 [cytosol] ⇌ leukotriene A4 [extracellular]. transport of leukotriene A4 (cytosol to extracellular), encoded by SLC22A10. PMID 12883891, 12856180, 11023036, 1554704, 18021224, 4553030, 793184, 8725559, 8781017, 12739169.
- leukotriene B4 [cytosol] ⇌ leukotriene B4 [extracellular]. transport of leukotriene B4 (cytosol to extracellular), encoded by SLC22A10. PMID 12883891, 12856180, 11023036, 1554704, 18021224, 4553030, 793184, 8725559, 8781017, 12739169.
- leukotriene F4 [cytosol] ⇌ leukotriene F4 [extracellular]. transport of leukotriene F4 (cytosol to extracellular), encoded by SLC22A10. PMID 12883891, 12856180, 11023036, 1554704, 18021224, 4553030, 793184, 8725559, 8781017, 12739169.
- reverse triiodthyronine [cytosol] ⇌ reverse triiodthyronine [extracellular]. transport of reverse triiodthyronine (cytosol to extracellular), encoded by SLCO4A1 or SLCO1B1 or SLCO1C1. PMID 12883891, 12856180, 11023036, 1554704, 18021224, 4553030, 793184, 8725559, 8781017, 12739169.
- prostaglandin A1 [cytosol] ⇌ prostaglandin A1 [extracellular]. transport of prostaglandin A1 (cytosol to extracellular), encoded by SLC22A10. PMID 12883891, 12856180, 11023036, 1554704, 18021224, 4553030, 793184, 8725559, 8781017, 12739169.
- prostaglandin B1 [cytosol] ⇌ prostaglandin B1 [extracellular]. transport of prostaglandin B1 (cytosol to extracellular), encoded by SLC22A10. PMID 12883891, 12856180, 11023036, 1554704, 18021224, 4553030, 793184, 8725559, 8781017, 12739169.
- prostaglandin B2 [cytosol] ⇌ prostaglandin B2 [extracellular]. transport of prostaglandin B2 (cytosol to extracellular), encoded by SLC22A10. PMID 12883891, 12856180, 11023036, 1554704, 18021224, 4553030, 793184, 8725559, 8781017, 12739169.
- prostaglandin C1 [cytosol] ⇌ prostaglandin C1 [extracellular]. transport of prostaglandin C1 (cytosol to extracellular), encoded by SLC22A10. PMID 12883891, 12856180, 11023036, 1554704, 18021224, 4553030, 793184, 8725559, 8781017, 12739169.
- prostaglandin C2 [cytosol] ⇌ prostaglandin C2 [extracellular]. transport of prostaglandin C2 (cytosol to extracellular), encoded by SLC22A10. PMID 12883891, 12856180, 11023036, 1554704, 18021224, 4553030, 793184, 8725559, 8781017, 12739169.
- prostaglandin D1 [cytosol] ⇌ prostaglandin D1 [extracellular]. transport of prostaglandin D1 (cytosol to extracellular), encoded by SLC22A10. PMID 12883891, 12856180, 11023036, 1554704, 18021224, 4553030, 793184, 8725559, 8781017, 12739169.
- deoxyinosine [extracellular] + Na+ [extracellular] → deoxyinosine [cytosol] + Na+ [cytosol]. transport of deoxyinosine (cytosol to extracellular), encoded by SLC28A2 or SLC28A3. PMID 12856181, 10772724.
- deoxyinosine [cytosol] → deoxyinosine [extracellular]. transport of deoxyinosine (cytosol to extracellular), encoded by SLC29A1 or SLC29A2. PMID 12838422, 12006583, 14747464, 16595656, 17187757, 17279066, 7479738.
- deoxyinosine [extracellular] + 2 Na+ [extracellular] → deoxyinosine [cytosol] + 2 Na+ [cytosol]. transport of deoxyinosine (cytosol to extracellular), encoded by SLC28A3. PMID 12856181.
- ATP [cytosol] + H2O [cytosol] + sulfotaurolithocholate [cytosol] → ADP [cytosol] + H+ [cytosol] + Pi [cytosol] + sulfotaurolithocholate [extracellular]. transport of sulfotaurolithocholate (cytosol to extracellular), encoded by ABCC1. PMID 17404808.
- Na+ [extracellular] + sulfotaurolithocholate [extracellular] → Na+ [cytosol] + sulfotaurolithocholate [cytosol]. transport of sulfotaurolithocholate (cytosol to extracellular), encoded by SLC10A6.
- cobamide-coenzyme [cytosol] → cobamide-coenzyme [extracellular]. Release of B12 by SIMPle Diffusion, no gene assigned. https://books.google.se/books/about/Advanced_Nutrition_and_Human_Metabolism.html?id=6CBrPX8oIX8C Sareen S. Gropper, Jack L. Smith, James L. Groff (2009) Advanced nutrition and human metabolism, Wadsworth cengage learning, 5th edition, page 359-360.
- cobamide-coenzyme [extracellular] → cobamide-coenzyme [cytosol]. Transport of Adenosylcobalamin into the Intestine, encoded by CUBN and CBLIF and AMN. PMID 19832808. Janos Zempleni, Robert B. Rucker, Donald B. McCormick, John W. Suttie (2007) Handbook of vitamins, CRC press, chapter 13, page 418-422
- H+ [extracellular] + Glycylproline [extracellular] → H+ [cytosol] + Glycylproline [cytosol]. Transport of Glycylproline by the Apical Pept1 Amino Acid Transporters, encoded by SLC15A1. PMID 7858848, 14965252, 14977407, 10330047.
- Glycylproline [cytosol] ⇌ Glycylproline [extracellular]. Transport of Glycylproline, no gene assigned. PMID 24870542.
- nitrite [cytosol] ⇌ nitrite [extracellular]. transport of nitrite (cytosol to extracellular), no gene assigned.
- H+ [extracellular] + nitrite [extracellular] ⇌ H+ [cytosol] + nitrite [cytosol]. Nitrite Dioxide Transport, Assumed Diffusion, no gene assigned.
- H+ [extracellular] + Leucylleucine [extracellular] → H+ [cytosol] + Leucylleucine [cytosol]. Transport of Leucylleucine by the Apical Pept1 Amino Acid Transporters, encoded by SLC15A1. PMID 7858848, 14965252, 14977407, 10330047.
- Leucylleucine [cytosol] ⇌ Leucylleucine [extracellular]. Transport of Leucylleucine, Reversible, no gene assigned. PMID 24870542.
- H+ [extracellular] + L-Prolinylglycine [extracellular] → H+ [cytosol] + L-Prolinylglycine [cytosol]. Transport of Prolylglycine by the Apical Pept1 Amino Acid Transporters, encoded by SLC15A1. PMID 7858848, 14965252, 14977407, 10330047.
- L-Prolinylglycine [cytosol] ⇌ L-Prolinylglycine [extracellular]. Transport of Prolylglycine, no gene assigned. PMID 24870542.
- H+ [cytosol] + N-acetylneuraminate [cytosol] ⇌ H+ [lysosome] + N-acetylneuraminate [lysosome]. transport of N-acetylneuraminate (cytosol to lysosome), encoded by SLC17A5.
- 2 ATP [cytosol] + 2 H2O [cytosol] + 3 histamine [cytosol] → 2 ADP [cytosol] + 2 H+ [cytosol] + 3 histamine [extracellular] + 2 Pi [cytosol]. transport of histamine (cytosol to extracellular), encoded by SLC18A1 or SLC18A2.
- D-aspartate [extracellular] + H+ [extracellular] + K+ [cytosol] + 3 Na+ [extracellular] → D-aspartate [cytosol] + H+ [cytosol] + K+ [extracellular] + 3 Na+ [cytosol]. transport of D-aspartate (cytosol to extracellular), encoded by SLC1A3 or SLC1A6 or SLC1A1 or SLC1A2 or SLC1A7.
- D-aspartate [cytosol] ⇌ D-aspartate [peroxisome]. transport of D-aspartate (cytosol to peroxisome), encoded by PXMP2. PMID 19352492. PXMP2 forms a non-selective pore in the peroxisomal membrane; Pxmp2-/- mice keep part of this permeability (PMID:19352492)
- D-aspartate [cytosol] ⇌ D-aspartate [extracellular]. D-Aspartate Transport, Extracellular, no gene assigned. D-aspartate may exit by diffusion or require specific transporters.
- phylloquinone [cytosol] → phylloquinone [extracellular]. Transport of Vitamin K into Lymph, no gene assigned. PMID 18841274.
- ATP [cytosol] + H2O [cytosol] + phylloquinone [extracellular] → ADP [cytosol] + H+ [cytosol] + phylloquinone [cytosol] + Pi [cytosol]. transport of phylloquinone (cytosol to extracellular), no gene assigned.
- calcitriol [cytosol] ⇌ calcitriol [nucleus]. transport of calcitriol (cytosol to nucleus), no gene assigned. PMID 16374421.
- LTD4 [cytosol] ⇌ LTD4 [endoplasmic reticulum]. transport of LTD4 (cytosol to endoplasmic reticulum), no gene assigned.
- leukotriene A4 [cytosol] ⇌ leukotriene A4 [endoplasmic reticulum]. transport of leukotriene A4 (cytosol to endoplasmic reticulum), no gene assigned.
- leukotriene B4 [cytosol] ⇌ leukotriene B4 [endoplasmic reticulum]. transport of leukotriene B4 (cytosol to endoplasmic reticulum), no gene assigned.
- D-proline [cytosol] + H+ [cytosol] ⇌ D-proline [lysosome] + H+ [lysosome]. transport of D-proline (cytosol to lysosome), encoded by SLC36A1.
- D-proline [extracellular] + H+ [extracellular] → D-proline [cytosol] + H+ [cytosol]. transport of D-proline (cytosol to extracellular), encoded by SLC36A1.
- D-proline [cytosol] ⇌ D-proline [extracellular]. D-Proline Transport, Extracellular, no gene assigned. added during gap-filling. Diffusion into the blood is assumed.
- etiocholanolone [cytosol] ⇌ etiocholanolone [endoplasmic reticulum]. transport of etiocholanolone (cytosol to endoplasmic reticulum), no gene assigned.
- ATP [cytosol] + etiocholanolone [endoplasmic reticulum] + H2O [cytosol] → ADP [cytosol] + etiocholanolone [cytosol] + H+ [cytosol] + Pi [cytosol]. Transport of 3Alpha-Hydroxy-5Beta-Androstan-17-One, Endoplasmatic Reticulum, no gene assigned. PMID 15290871.
- etiocholanolone [cytosol] ⇌ etiocholanolone [extracellular]. transport of etiocholanolone (cytosol to extracellular), no gene assigned.
- ATP [cytosol] + etiocholanolone [cytosol] + H2O [cytosol] → ADP [cytosol] + etiocholanolone [extracellular] + H+ [cytosol] + Pi [cytosol]. Transport of 3Alpha-Hydroxy-5Beta-Androstan-17-One, Extracellular, encoded by ABCB1. PMID 15290871.
- D-ornithine [cytosol] ⇌ D-ornithine [peroxisome]. transport of D-ornithine (cytosol to peroxisome), encoded by PXMP2. PMID 19352492. PXMP2 forms a non-selective pore in the peroxisomal membrane; Pxmp2-/- mice keep part of this permeability (PMID:19352492)
- D-ornithine [peroxisome] + H+ [cytosol] ⇌ D-ornithine [cytosol] + H+ [peroxisome]. Transport of Ornithine, Peroxisomal, no gene assigned. PMID 12807890.
- D-ornithine [cytosol] ⇌ D-ornithine [extracellular]. transport of D-ornithine (cytosol to extracellular), no gene assigned.
- D-ornithine [cytosol] + H+ [extracellular] ⇌ D-ornithine [extracellular] + H+ [cytosol]. Transport of Ornithine, Extracellular Space, no gene assigned. PMID 12807890.
- creatinine [cytosol] ⇌ creatinine [extracellular]. transport of creatinine (cytosol to extracellular), encoded by SLC22A2.
- creatinine [extracellular] + H+ [extracellular] → creatinine [cytosol] + H+ [cytosol]. transport of creatinine (cytosol to extracellular), encoded by SLC47A1 or SLC47A2.
- guanidine [cytosol] ⇌ guanidine [extracellular]. transport of guanidine (cytosol to extracellular), encoded by SLC22A3 or SLC22A1.
- guanidine [extracellular] + H+ [extracellular] → guanidine [cytosol] + H+ [cytosol]. transport of guanidine (cytosol to extracellular), encoded by SLC47A1 or SLC47A2.
- metformin [cytosol] ⇌ metformin [extracellular]. transport of metformin (cytosol to extracellular), encoded by SLC22A2 or SLC22A1.
- H+ [extracellular] + metformin [extracellular] → H+ [cytosol] + metformin [cytosol]. transport of metformin (cytosol to extracellular), encoded by SLC47A1 or SLC47A2.
- ATP [cytosol] + H2O [cytosol] + retinal [extracellular] → ADP [cytosol] + H+ [cytosol] + Pi [cytosol] + retinal [cytosol]. Vitamin Transport by ABCa4, encoded by ABCA4.
- retinal [cytosol] ⇌ retinal [extracellular]. Transport of Retinal, no gene assigned. PMID 24870542.
- (6Z,9Z)-octadecadienoylcarnitine [cytosol] + Na+ [cytosol] → (6Z,9Z)-octadecadienoylcarnitine [extracellular] + Na+ [extracellular]. Transport of 6Z,9Z-Octadecadienoylcarnitine, encoded by SLC22A5.
- (6Z,9Z)-octadecadienoylcarnitine [extracellular] ⇌ (6Z,9Z)-octadecadienoylcarnitine [cytosol]. Transport of 6Z,9Z-Octadecadienoylcarnitine, no gene assigned.
- Na+ [cytosol] + octadecenoylcarnitine(5) [cytosol] → Na+ [extracellular] + octadecenoylcarnitine(5) [extracellular]. Transport of L-Oleoylcarnitine, encoded by SLC22A5.

Subsystem: Transport reactions